Glycerophospholipid metabolism in an organism or community that the file does not name
Subsystem of lane122s000606_bin.1.o (franciscozorrilla/soil_auxo), a genome-scale metabolic model of an organism or community that the file does not name. It holds 104 reactions and 11 genes.
The model file names no subsystems; reactions are grouped by the subsystem or pathway that their identifiers have in BiGG, VMH, KEGG or MetaCyc, so a group may be only a fragment of its pathway.

1. 2-acyl-glycerophospho-ethanolamine acyltransferase (n-C14:0) (2AGPEAT140)
   2-Acyl-sn-glycero-3-phosphoethanolamine (n-C14:0) + ATP + Tetradecanoate (n-C14:0) -> AMP + Phosphatidylethanolamine (ditetradecanoyl, n-C14:0) + Diphosphate  (cytosol)
   Genes: k141_380258_flag_1_multi_3_0000_len_2027_2
   MetaNetX MNXR94758

2. 2-acyl-glycerophospho-ethanolamine acyltransferase (n-C16:0) (2AGPEAT160), EC 2.3.1.40
   2-Acyl-sn-glycero-3-phosphoethanolamine (n-C16:0) + ATP + Hexadecanoate (n-C16:0) -> AMP + Phosphatidylethanolamine (dihexadecanoyl, n-C16:0) + Diphosphate  (cytosol)
   Genes: k141_380258_flag_1_multi_3_0000_len_2027_2
   MetaNetX MNXR94760

3. 2-acyl-glycerophospho-ethanolamine acyltransferase (n-C18:0) (2AGPEAT180), EC 2.3.1.40
   2-Acyl-sn-glycero-3-phosphoethanolamine (n-C18:0) + ATP + Octadecanoate (n-C18:0) -> AMP + Phosphatidylethanolamine (dioctadecanoyl, n-C18:0) + Diphosphate  (cytosol)
   Genes: k141_380258_flag_1_multi_3_0000_len_2027_2
   MetaNetX MNXR94762

4. 2-acyl-glycerophospho-ethanolamine acyltransferase (n-C18:1) (2AGPEAT181)
   2-Acyl-sn-glycero-3-phosphoethanolamine (n-C18:1) + ATP + Octadecenoate (n-C18:1) -> AMP + Phosphatidylethanolamine (dioctadec-11-enoyl, n-C18:1) + Diphosphate  (cytosol)
   Genes: k141_380258_flag_1_multi_3_0000_len_2027_2
   MetaNetX MNXR94763

5. 2-acyl-glycerophospho-glycerol acyltransferase (n-C14:0) (2AGPGAT140)
   2-Acyl-sn-glycero-3-phosphoglycerol (n-C14:0) + ATP + Tetradecanoate (n-C14:0) -> AMP + Phosphatidylglycerol (ditetradecanoyl, n-C14:0) + Diphosphate  (cytosol)
   Genes: k141_380258_flag_1_multi_3_0000_len_2027_2
   MetaNetX MNXR94772

6. 2-acyl-glycerophospho-glycerol acyltransferase (n-C16:0) (2AGPGAT160)
   2-Acyl-sn-glycero-3-phosphoglycerol (n-C16:0) + ATP + Hexadecanoate (n-C16:0) -> AMP + Phosphatidylglycerol (dihexadecanoyl, n-C16:0) + Diphosphate  (cytosol)
   Genes: k141_380258_flag_1_multi_3_0000_len_2027_2
   MetaNetX MNXR94774

7. 2-acyl-glycerophospho-glycerol acyltransferase (n-C18:0) (2AGPGAT180)
   2-Acyl-sn-glycero-3-phosphoglycerol (n-C18:0) + ATP + Octadecanoate (n-C18:0) -> AMP + Phosphatidylglycerol (dioctadecanoyl, n-C18:0) + Diphosphate  (cytosol)
   Genes: k141_380258_flag_1_multi_3_0000_len_2027_2
   MetaNetX MNXR94776

8. 2-acyl-glycerophospho-glycerol acyltransferase (n-C18:1) (2AGPGAT181)
   2-Acyl-sn-glycero-3-phosphoglycerol (n-C18:1) + ATP + Octadecenoate (n-C18:1) -> AMP + Phosphatidylglycerol (dioctadec-11-enoyl, n-C18:1) + Diphosphate  (cytosol)
   Genes: k141_380258_flag_1_multi_3_0000_len_2027_2
   MetaNetX MNXR94777

9. Acyl-(acyl carrier protein):phosphate acyltransferase (C12:0) (ACPPAT120)
   Dodecanoyl-ACP (n-C12:0ACP) + H+ + Phosphate -> Acyl carrier protein + Dodecanoly-phosphate (n-C12:0)  (cytosol)
   Genes: k141_249897_flag_1_multi_3_0000_len_2912_3 or k141_646046_flag_1_multi_3_0000_len_1852_2
   MetaNetX MNXR95395

10. Acyl-phosphate:glycerol-3-phosphate acyltransferase (C12:0) (APG3PAT120)
   Dodecanoly-phosphate (n-C12:0) + Glycerol 3-phosphate -> 1-dodecanoyl-sn-glycerol 3-phosphate + H+ + Phosphate  (cytosol)
   Genes: k141_534388_flag_1_multi_2_0000_len_1889_2
   MetaNetX MNXR95869

11. 1-tetradecanoyl-sn-glycerol 3-phosphate O-acyltransferase (n-C12:0) (AGPAT120), EC 2.3.1.51
   1-dodecanoyl-sn-glycerol 3-phosphate + Dodecanoyl-ACP (n-C12:0ACP) -> Acyl carrier protein + 1,2-didodecanoyl-sn-glycerol 3-phosphate  (cytosol)
   MetaNetX MNXR95558

12. CDP-diacylglycerol synthetase (n-C12:0) (DASYN120), EC 2.7.7.41
   CTP + H+ + 1,2-didodecanoyl-sn-glycerol 3-phosphate -> CDP-1,2-didodecanoylglycerol + Diphosphate  (cytosol)
   Genes: k141_596749_flag_1_multi_3_0000_len_2102_3
   MetaNetX MNXR97154

13. Phosphatidylglycerol synthase (n-C12:0) (PGSA120), EC 2.7.8.5
   CDP-1,2-didodecanoylglycerol + Glycerol 3-phosphate -> CMP + H+ + Phosphatidylglycerophosphate (didodecanoyl, n-C12:0)  (cytosol)
   Genes: k141_372021_flag_1_multi_3_0000_len_4175_3
   MetaNetX MNXR102589

14. Phosphatidylserine syntase (n-C12:0) (PSSA120), EC 2.7.8.8
   CDP-1,2-didodecanoylglycerol + L-Serine -> CMP + H+ + Phosphatidylserine (didodecanoyl, n-C12:0)  (cytosol)
   Genes: k141_386634_flag_1_multi_3_0000_len_6321_5
   MetaNetX MNXR103266

15. Phosphatidylserine decarboxylase (n-C12:0) (PSD120), EC 4.1.1.65
   H+ + Phosphatidylserine (didodecanoyl, n-C12:0) -> CO2 + Phosphatidylethanolamine (didodecanoyl, n-C12:0)  (cytosol)
   Genes: k141_386634_flag_1_multi_3_0000_len_6321_4
   MetaNetX MNXR103229

16. Acyl-(acyl carrier protein):phosphate acyltransferase (C14:1) (ACPPAT141)
   H+ + Phosphate + Cis-tetradec-7-enoyl-[acyl-carrier protein] (n-C14:1) -> Acyl carrier protein + Tetradecanoyl-phosphate (n-C14:1)  (cytosol)
   Genes: k141_249897_flag_1_multi_3_0000_len_2912_3 or k141_646046_flag_1_multi_3_0000_len_1852_2
   MetaNetX MNXR95397

17. Acyl-phosphate:glycerol-3-phosphate acyltransferase (C14:1) (APG3PAT141)
   Glycerol 3-phosphate + Tetradecanoyl-phosphate (n-C14:1) -> 1-tetradec-7-enoyl-sn-glycerol 3-phosphate + H+ + Phosphate  (cytosol)
   Genes: k141_534388_flag_1_multi_2_0000_len_1889_2
   MetaNetX MNXR95871

18. 1-tetradec-7-enoyl-sn-glycerol 3-phosphate O-acyltransferase (n-C14:1) (AGPAT141), EC 2.3.1.51
   1-tetradec-7-enoyl-sn-glycerol 3-phosphate + Cis-tetradec-7-enoyl-[acyl-carrier protein] (n-C14:1) -> Acyl carrier protein + 1,2-ditetradec-7-enoyl-sn-glycerol 3-phosphate  (cytosol)
   MetaNetX MNXR95560

19. CDP-diacylglycerol synthetase (n-C14:1) (DASYN141), EC 2.7.7.41
   CTP + H+ + 1,2-ditetradec-7-enoyl-sn-glycerol 3-phosphate -> CDP-1,2-ditetradec-7-enoylglycerol + Diphosphate  (cytosol)
   Genes: k141_596749_flag_1_multi_3_0000_len_2102_3
   MetaNetX MNXR97156

20. Phosphatidylglycerol synthase (n-C14:1) (PGSA141)
   CDP-1,2-ditetradec-7-enoylglycerol + Glycerol 3-phosphate -> CMP + H+ + Phosphatidylglycerophosphate (ditetradec-7-enoyl, n-C14:1)  (cytosol)
   Genes: k141_372021_flag_1_multi_3_0000_len_4175_3
   MetaNetX MNXR102591

21. Phosphatidylserine syntase (n-C14:1) (PSSA141)
   CDP-1,2-ditetradec-7-enoylglycerol + L-Serine -> CMP + H+ + Phosphatidylserine (ditetradec-7-enoyl, n-C14:1)  (cytosol)
   Genes: k141_386634_flag_1_multi_3_0000_len_6321_5
   MetaNetX MNXR103268

22. Phosphatidylserine decarboxylase (n-C14:1) (PSD141)
   H+ + Phosphatidylserine (ditetradec-7-enoyl, n-C14:1) -> CO2 + Phosphatidylethanolamine (ditetradec-7-enoyl, n-C14:1)  (cytosol)
   Genes: k141_386634_flag_1_multi_3_0000_len_6321_4
   MetaNetX MNXR103231

23. Acyl-(acyl carrier protein):phosphate acyltransferase (C16:1) (ACPPAT161)
   H+ + Cis-hexadec-9-enoyl-[acyl-carrier protein] (n-C16:1) + Phosphate -> Acyl carrier protein + Hexadecanoyl-phosphate (n-C16:1)  (cytosol)
   Genes: k141_249897_flag_1_multi_3_0000_len_2912_3 or k141_646046_flag_1_multi_3_0000_len_1852_2
   MetaNetX MNXR95399

24. Acyl-phosphate:glycerol-3-phosphate acyltransferase (C16:1) (APG3PAT161)
   Glycerol 3-phosphate + Hexadecanoyl-phosphate (n-C16:1) -> 1-hexadec-9-enoyl-sn-glycerol 3-phosphate + H+ + Phosphate  (cytosol)
   Genes: k141_534388_flag_1_multi_2_0000_len_1889_2
   MetaNetX MNXR95873

25. 1-hexadec-7-enoyl-sn-glycerol 3-phosphate O-acyltransferase (n-C16:1) (AGPAT161), EC 2.3.1.51
   1-hexadec-9-enoyl-sn-glycerol 3-phosphate + Cis-hexadec-9-enoyl-[acyl-carrier protein] (n-C16:1) -> Acyl carrier protein + 1,2-dihexadec-9-enoyl-sn-glycerol 3-phosphate  (cytosol)
   MetaNetX MNXR95564

26. CDP-diacylglycerol synthetase (n-C16:1) (DASYN161), EC 2.7.7.41
   CTP + H+ + 1,2-dihexadec-9-enoyl-sn-glycerol 3-phosphate -> CDP-1,2-dihexadec-9-enoylglycerol + Diphosphate  (cytosol)
   Genes: k141_596749_flag_1_multi_3_0000_len_2102_3
   MetaNetX MNXR97159

27. Phosphatidylglycerol synthase (n-C16:1) (PGSA161), EC 2.7.8.5
   CDP-1,2-dihexadec-9-enoylglycerol + Glycerol 3-phosphate -> CMP + H+ + Phosphatidylglycerophosphate (dihexadec-9-enoyl, n-C16:1)  (cytosol)
   Genes: k141_372021_flag_1_multi_3_0000_len_4175_3
   MetaNetX MNXR102594

28. Phosphatidylserine syntase (n-C16:1) (PSSA161), EC 2.7.8.8
   CDP-1,2-dihexadec-9-enoylglycerol + L-Serine -> CMP + H+ + Phosphatidylserine (dihexadec-9-enoyl, n-C16:1)  (cytosol)
   Genes: k141_386634_flag_1_multi_3_0000_len_6321_5
   MetaNetX MNXR103270

29. Phosphatidylserine decarboxylase (n-C16:1) (PSD161), EC 4.1.1.65
   H+ + Phosphatidylserine (dihexadec-9-enoyl, n-C16:1) -> CO2 + Phosphatidylethanolamine (dihexadec-9enoyl, n-C16:1)  (cytosol)
   Genes: k141_386634_flag_1_multi_3_0000_len_6321_4
   MetaNetX MNXR103233

30. Diacylglycerol kinase (n-C12:0) (DAGK120)
   1,2-Diacyl-sn-glycerol (didodecanoyl, n-C12:0) + ATP -> ADP + H+ + 1,2-didodecanoyl-sn-glycerol 3-phosphate  (cytosol)
   MetaNetX MNXR97091

31. Diacylglycerol kinase (n-C14:0) (DAGK140)
   1,2-Diacyl-sn-glycerol (ditetradecanoyl, n-C14:0) + ATP -> ADP + H+ + 1,2-ditetradecanoyl-sn-glycerol 3-phosphate  (cytosol)
   MetaNetX MNXR97092

32. CDP-diacylglycerol synthetase (n-C14:0) (DASYN140), EC 2.7.7.41
   CTP + H+ + 1,2-ditetradecanoyl-sn-glycerol 3-phosphate -> CDP-1,2-ditetradecanoylglycerol + Diphosphate  (cytosol)
   Genes: k141_596749_flag_1_multi_3_0000_len_2102_3
   MetaNetX MNXR97155

33. Phosphatidylglycerol synthase (n-C14:0) (PGSA140)
   CDP-1,2-ditetradecanoylglycerol + Glycerol 3-phosphate -> CMP + H+ + Phosphatidylglycerophosphate (ditetradecanoyl, n-C14:0)  (cytosol)
   Genes: k141_372021_flag_1_multi_3_0000_len_4175_3
   MetaNetX MNXR102590

34. Diacylglycerol kinase (n-C16:0) (DAGK160), EC 2.7.1.107
   1,2-Diacyl-sn-glycerol (dihexadecanoyl, n-C16:0) + ATP -> ADP + H+ + 1,2-dihexadecanoyl-sn-glycerol 3-phosphate  (cytosol)
   MetaNetX MNXR97094

35. CDP-diacylglycerol synthetase (n-C16:0) (DASYN160), EC 2.7.7.41
   CTP + H+ + 1,2-dihexadecanoyl-sn-glycerol 3-phosphate -> CDP-1,2-dihexadecanoylglycerol + Diphosphate  (cytosol)
   Genes: k141_596749_flag_1_multi_3_0000_len_2102_3
   MetaNetX MNXR97157

36. Phosphatidylglycerol synthase (n-C16:0) (PGSA160), EC 2.7.8.5
   CDP-1,2-dihexadecanoylglycerol + Glycerol 3-phosphate -> CMP + H+ + Phosphatidylglycerophosphate (dihexadecanoyl, n-C16:0)  (cytosol)
   Genes: k141_372021_flag_1_multi_3_0000_len_4175_3
   MetaNetX MNXR102592

37. Diacylglycerol kinase (n-C16:1) (DAGK161)
   1,2-Diacyl-sn-glycerol (dihexadec-9-enoyl, n-C16:1) + ATP -> ADP + H+ + 1,2-dihexadec-9-enoyl-sn-glycerol 3-phosphate  (cytosol)
   MetaNetX MNXR97097

38. Diacylglycerol kinase (n-C18:0) (DAGK180)
   1,2-Diacyl-sn-glycerol (dioctadecanoyl, n-C18:0) + ATP -> ADP + H+ + 1,2-dioctadecanoyl-sn-glycerol 3-phosphate  (cytosol)
   MetaNetX MNXR97098

39. CDP-diacylglycerol synthetase (n-C18:0) (DASYN180), EC 2.7.7.41
   CTP + H+ + 1,2-dioctadecanoyl-sn-glycerol 3-phosphate -> CDP-1,2-dioctadecanoylglycerol + Diphosphate  (cytosol)
   Genes: k141_596749_flag_1_multi_3_0000_len_2102_3
   MetaNetX MNXR97160

40. Phosphatidylglycerol synthase (n-C18:0) (PGSA180), EC 2.7.8.5
   CDP-1,2-dioctadecanoylglycerol + Glycerol 3-phosphate -> CMP + H+ + Phosphatidylglycerophosphate (dioctadecanoyl, n-C18:0)  (cytosol)
   Genes: k141_372021_flag_1_multi_3_0000_len_4175_3
   MetaNetX MNXR102595

41. Diacylglycerol kinase (n-C18:1) (DAGK181)
   1,2-Diacyl-sn-glycerol (dioctadec-11-enoyl, n-C18:1) + ATP -> ADP + H+ + 1,2-dioctadec-11-enoyl-sn-glycerol 3-phosphate  (cytosol)
   MetaNetX MNXR97100

42. CDP-diacylglycerol synthetase (n-C18:1) (DASYN181), EC 2.7.7.41
   CTP + H+ + 1,2-dioctadec-11-enoyl-sn-glycerol 3-phosphate -> CDP-1,2-dioctadec-11-enoylglycerol + Diphosphate  (cytosol)
   Genes: k141_596749_flag_1_multi_3_0000_len_2102_3
   MetaNetX MNXR97161

43. Phosphatidylglycerol synthase (n-C18:1) (PGSA181), EC 2.7.8.5
   CDP-1,2-dioctadec-11-enoylglycerol + Glycerol 3-phosphate -> CMP + H+ + Phosphatidylglycerophosphate (dioctadec-11-enoyl, n-C18:1)  (cytosol)
   Genes: k141_372021_flag_1_multi_3_0000_len_4175_3
   MetaNetX MNXR102596

44. Glycerol 3 phosphate dehydrogenase  NAD (G3PD1ir), EC 1.1.1.8, 1.1.1.94
   Dihydroxyacetone phosphate + H+ + NADH <-> Glycerol 3-phosphate + NAD+  (cytosol)
   Genes: k141_612552_flag_1_multi_3_0000_len_2532_2
   Rhea 11092, 11093; KEGG R00842; MetaNetX MNXR99876

45. Glycerol-3-phosphate acyltransferase (C12:0) (G3PAT120), EC 2.3.1.15
   Dodecanoyl-ACP (n-C12:0ACP) + Glycerol 3-phosphate -> 1-dodecanoyl-sn-glycerol 3-phosphate + Acyl carrier protein  (cytosol)
   Genes: k141_646046_flag_1_multi_3_0000_len_1852_2
   MetaNetX MNXR99854

46. Glycerol-3-phosphate acyltransferase (C14:1) (G3PAT141), EC 2.3.1.15
   Glycerol 3-phosphate + Cis-tetradec-7-enoyl-[acyl-carrier protein] (n-C14:1) -> 1-tetradec-7-enoyl-sn-glycerol 3-phosphate + Acyl carrier protein  (cytosol)
   Genes: k141_646046_flag_1_multi_3_0000_len_1852_2
   MetaNetX MNXR99856

47. Glycerol-3-phosphate acyltransferase (C16:1) (G3PAT161), EC 2.3.1.15
   Glycerol 3-phosphate + Cis-hexadec-9-enoyl-[acyl-carrier protein] (n-C16:1) -> 1-hexadec-9-enoyl-sn-glycerol 3-phosphate + Acyl carrier protein  (cytosol)
   Genes: k141_646046_flag_1_multi_3_0000_len_1852_2
   MetaNetX MNXR99859

48. Lysophospholipase L2 (2-acylglycerophosphotidate, n-C14:1) (LPLIPAL2A141), EC 3.1.1.5
   2-tetradec-7-enoyl-sn-glycerol 3-phosphate + H2O -> Glycerol 3-phosphate + 2 H+ + Tetradecenoate (n-C14:1)  (cytosol)
   MetaNetX MNXR101164

49. 2-acyl-glycerophospho-ethanolamine acyltransferase (n-C14:1) (2AGPEAT141)
   2-Acyl-sn-glycero-3-phosphoethanolamine (n-C14:1) + ATP + Tetradecenoate (n-C14:1) -> AMP + Phosphatidylethanolamine (ditetradec-7-enoyl, n-C14:1) + Diphosphate  (cytosol)
   Genes: k141_380258_flag_1_multi_3_0000_len_2027_2
   MetaNetX MNXR94759

50. 2-acyl-glycerophospho-glycerol acyltransferase (n-C14:1) (2AGPGAT141)
   2-Acyl-sn-glycero-3-phosphoglycerol (n-C14:1) + ATP + Tetradecenoate (n-C14:1) -> AMP + Phosphatidylglycerol (ditetradec-7-enoyl, n-C14:1) + Diphosphate  (cytosol)
   Genes: k141_380258_flag_1_multi_3_0000_len_2027_2
   MetaNetX MNXR94773

51. Lysophospholipase L2 (2-acylglycerophosphotidate, n-C16:1) (LPLIPAL2A161)
   2-hexadec-9-enoyl-sn-glycerol 3-phosphate + H2O -> Glycerol 3-phosphate + 2 H+ + Hexadecenoate (n-C16:1)  (cytosol)
   MetaNetX MNXR101166

52. 2-acyl-glycerophospho-ethanolamine acyltransferase (n-C16:1) (2AGPEAT161)
   2-Acyl-sn-glycero-3-phosphoethanolamine (n-C16:1) + ATP + Hexadecenoate (n-C16:1) -> AMP + Phosphatidylethanolamine (dihexadec-9enoyl, n-C16:1) + Diphosphate  (cytosol)
   Genes: k141_380258_flag_1_multi_3_0000_len_2027_2
   MetaNetX MNXR94761

53. 2-acyl-glycerophospho-glycerol acyltransferase (n-C16:1) (2AGPGAT161)
   2-Acyl-sn-glycero-3-phosphoglycerol (n-C16:1) + ATP + Hexadecenoate (n-C16:1) -> AMP + Phosphatidylglycerol (dihexadec-9-enoyl, n-C16:1) + Diphosphate  (cytosol)
   Genes: k141_380258_flag_1_multi_3_0000_len_2027_2
   MetaNetX MNXR94775

54. Lysophospholipase L2 (2-acylglycerophosphoethanolamine, n-C12:0) (LPLIPAL2E120)
   2-Acyl-sn-glycero-3-phosphoethanolamine (n-C12:0) + H2O -> Dodecanoate (n-C12:0) + Sn-Glycero-3-phosphoethanolamine + H+  (cytosol)
   MetaNetX MNXR101183

55. 2-acyl-glycerophospho-ethanolamine acyltransferase (n-C12:0) (2AGPEAT120)
   2-Acyl-sn-glycero-3-phosphoethanolamine (n-C12:0) + ATP + Dodecanoate (n-C12:0) -> AMP + Phosphatidylethanolamine (didodecanoyl, n-C12:0) + Diphosphate  (cytosol)
   Genes: k141_380258_flag_1_multi_3_0000_len_2027_2
   MetaNetX MNXR94757

56. 2-acyl-glycerophospho-glycerol acyltransferase (n-C12:0) (2AGPGAT120)
   2-Acyl-sn-glycero-3-phosphoglycerol (n-C12:0) + ATP + Dodecanoate (n-C12:0) -> AMP + Phosphatidylglycerol (didodecanoyl, n-C12:0) + Diphosphate  (cytosol)
   Genes: k141_380258_flag_1_multi_3_0000_len_2027_2
   MetaNetX MNXR94771

57. Glycerophosphodiester phosphodiesterase (Glycerophosphoethanolamine) (GPDDA2), EC 3.1.4.2, 3.1.4.46
   Sn-Glycero-3-phosphoethanolamine + H2O -> Ethanolamine + Glycerol 3-phosphate + H+  (cytosol)
   Genes: k141_579862_flag_1_multi_2_0000_len_1826_2
   Rhea 29319, 29320; KEGG R01470; MetaNetX MNXR100411

58. Lysophospholipase L2 (2-acylglycerophosphoethanolamine, n-C14:1) (LPLIPAL2E141)
   2-Acyl-sn-glycero-3-phosphoethanolamine (n-C14:1) + H2O -> Sn-Glycero-3-phosphoethanolamine + H+ + Tetradecenoate (n-C14:1)  (cytosol)
   MetaNetX MNXR101185

59. Lysophospholipase L2 (2-acylglycerophosphoethanolamine, n-C16:1) (LPLIPAL2E161)
   2-Acyl-sn-glycero-3-phosphoethanolamine (n-C16:1) + H2O -> Sn-Glycero-3-phosphoethanolamine + H+ + Hexadecenoate (n-C16:1)  (cytosol)
   MetaNetX MNXR101187

60. Lysophospholipase L2 (2-acylglycerophosphoglycerol, n-C14:1) (LPLIPAL2G141)
   2-Acyl-sn-glycero-3-phosphoglycerol (n-C14:1) + H2O -> Glycerophosphoglycerol + H+ + Tetradecenoate (n-C14:1)  (cytosol)
   MetaNetX MNXR101192

61. Glycerophosphodiester phosphodiesterase (Glycerophosphoglycerol) (GPDDA4), EC 3.1.4.46
   Glycerophosphoglycerol + H2O -> Glycerol 3-phosphate + Glycerol + H+  (cytosol)
   Genes: k141_579862_flag_1_multi_2_0000_len_1826_2
   MetaNetX MNXR100413

62. Phosphatidylglycerol phosphate phosphatase (periplasm, n-C14:0) (PGPP120pp), EC 3.1.3.27
   H2O + Phosphatidylglycerophosphate (didodecanoyl, n-C12:0) -> Phosphatidylglycerol (didodecanoyl, n-C12:0) + Phosphate  (periplasm)
   MetaNetX MNXR102560

63. Cardiolipin synthase (periplasmic, n-C12:0) (CLPNS120pp)
   2 Phosphatidylglycerol (didodecanoyl, n-C12:0) <-> Cardiolipin (tetradodecanoyl, n-C12:0) + Glycerol  (periplasm)
   Genes: k141_635864_flag_1_multi_1_0000_len_1822_1
   MetaNetX MNXR96781

64. Cardiolipin hydrolase (periplasm, n-C12:0) (CLPNH120pp)
   Cardiolipin (tetradodecanoyl, n-C12:0) + H2O -> H+ + 1,2-didodecanoyl-sn-glycerol 3-phosphate + Phosphatidylglycerol (didodecanoyl, n-C12:0)  (periplasm)
   MetaNetX MNXR96774

65. Phosphatidate phosphatase (periplasmic, n-C12:0) (PAPA120pp)
   H2O + 1,2-didodecanoyl-sn-glycerol 3-phosphate -> 1,2-Diacyl-sn-glycerol (didodecanoyl, n-C12:0) + Phosphate  (periplasm)
   MetaNetX MNXR102347

66. Phospholipase A1 (phosphatidylglycerol, n-C12:0) (periplasm) (PLIPA1G120pp)
   H2O + Phosphatidylglycerol (didodecanoyl, n-C12:0) -> 2-Acyl-sn-glycero-3-phosphoglycerol (n-C12:0) + Dodecanoate (n-C12:0) + H+  (periplasm)
   MetaNetX MNXR102981

67. Cardiolipin synthase (periplasmic, n-C14:0) (CLPNS140pp)
   2 Phosphatidylglycerol (ditetradecanoyl, n-C14:0) <-> Cardiolipin (tetratetradecanoyl, n-C14:0) + Glycerol  (periplasm)
   Genes: k141_635864_flag_1_multi_1_0000_len_1822_1
   MetaNetX MNXR96782

68. Cardiolipin hydrolase (periplasm, n-C14:0) (CLPNH140pp)
   Cardiolipin (tetratetradecanoyl, n-C14:0) + H2O -> H+ + 1,2-ditetradecanoyl-sn-glycerol 3-phosphate + Phosphatidylglycerol (ditetradecanoyl, n-C14:0)  (periplasm)
   MetaNetX MNXR96775

69. Phosphatidate phosphatase (periplasmic, n-C14:0) (PAPA140pp)
   H2O + 1,2-ditetradecanoyl-sn-glycerol 3-phosphate -> 1,2-Diacyl-sn-glycerol (ditetradecanoyl, n-C14:0) + Phosphate  (periplasm)
   MetaNetX MNXR102348

70. Phospholipase A1 (phosphatidylglycerol, n-C14:0) (periplasm) (PLIPA1G140pp)
   H2O + Phosphatidylglycerol (ditetradecanoyl, n-C14:0) -> 2-Acyl-sn-glycero-3-phosphoglycerol (n-C14:0) + H+ + Tetradecanoate (n-C14:0)  (periplasm)
   MetaNetX MNXR102982

71. Cardiolipin synthase (periplasmic, n-C14:1) (CLPNS141pp)
   2 Phosphatidylglycerol (ditetradec-7-enoyl, n-C14:1) <-> Cardiolipin (tetratetradec-7-enoyl, n-C14:1) + Glycerol  (periplasm)
   Genes: k141_635864_flag_1_multi_1_0000_len_1822_1
   MetaNetX MNXR96783

72. Cardiolipin hydrolase (periplasm, n-C14:1) (CLPNH141pp)
   Cardiolipin (tetratetradec-7-enoyl, n-C14:1) + H2O -> H+ + 1,2-ditetradec-7-enoyl-sn-glycerol 3-phosphate + Phosphatidylglycerol (ditetradec-7-enoyl, n-C14:1)  (periplasm)
   MetaNetX MNXR96776

73. Phospholipase A1 (phosphatidate, n-C14:1) (periplasm) (PLIPA1A141pp), EC 3.1.1.32
   H2O + 1,2-ditetradec-7-enoyl-sn-glycerol 3-phosphate -> 2-tetradec-7-enoyl-sn-glycerol 3-phosphate + Tetradecenoate (n-C14:1)  (periplasm)
   MetaNetX MNXR102969

74. Phospholipase A1 (phosphatidylglycerol, n-C14:1) (periplasm) (PLIPA1G141pp)
   H2O + Phosphatidylglycerol (ditetradec-7-enoyl, n-C14:1) -> 2-Acyl-sn-glycero-3-phosphoglycerol (n-C14:1) + H+ + Tetradecenoate (n-C14:1)  (periplasm)
   MetaNetX MNXR102983

75. Cardiolipin synthase (periplasmic, n-C16:0) (CLPNS160pp)
   2 Phosphatidylglycerol (dihexadecanoyl, n-C16:0) <-> Cardiolipin (tetrahexadecanoyl, n-C16:0) + Glycerol  (periplasm)
   Genes: k141_635864_flag_1_multi_1_0000_len_1822_1
   MetaNetX MNXR96784

76. Cardiolipin hydrolase (periplasm, n-C16:0) (CLPNH160pp)
   Cardiolipin (tetrahexadecanoyl, n-C16:0) + H2O -> H+ + 1,2-dihexadecanoyl-sn-glycerol 3-phosphate + Phosphatidylglycerol (dihexadecanoyl, n-C16:0)  (periplasm)
   MetaNetX MNXR96777

77. Phosphatidate phosphatase (periplasmic, n-C16:0) (PAPA160pp), EC 3.1.3.4
   H2O + 1,2-dihexadecanoyl-sn-glycerol 3-phosphate -> 1,2-Diacyl-sn-glycerol (dihexadecanoyl, n-C16:0) + Phosphate  (periplasm)
   MetaNetX MNXR102350

78. Phospholipase A1 (phosphatidylglycerol, n-C16:0) (periplasm) (PLIPA1G160pp)
   H2O + Phosphatidylglycerol (dihexadecanoyl, n-C16:0) -> 2-Acyl-sn-glycero-3-phosphoglycerol (n-C16:0) + H+ + Hexadecanoate (n-C16:0)  (periplasm)
   MetaNetX MNXR102984

79. Cardiolipin synthase (periplasmic, n-C16:1) (CLPNS161pp)
   2 Phosphatidylglycerol (dihexadec-9-enoyl, n-C16:1) <-> Cardiolipin (tetrahexadec-9-enoyl, n-C16:1) + Glycerol  (periplasm)
   Genes: k141_635864_flag_1_multi_1_0000_len_1822_1
   MetaNetX MNXR96786

80. Cardiolipin hydrolase (periplasm, n-C16:1) (CLPNH161pp)
   Cardiolipin (tetrahexadec-9-enoyl, n-C16:1) + H2O -> H+ + 1,2-dihexadec-9-enoyl-sn-glycerol 3-phosphate + Phosphatidylglycerol (dihexadec-9-enoyl, n-C16:1)  (periplasm)
   MetaNetX MNXR96778

81. Phosphatidate phosphatase (periplasmic, n-C16:1) (PAPA161pp)
   H2O + 1,2-dihexadec-9-enoyl-sn-glycerol 3-phosphate -> 1,2-Diacyl-sn-glycerol (dihexadec-9-enoyl, n-C16:1) + Phosphate  (periplasm)
   MetaNetX MNXR102353

82. Phospholipase A1 (phosphatidate, n-C16:1) (periplasm) (PLIPA1A161pp)
   H2O + 1,2-dihexadec-9-enoyl-sn-glycerol 3-phosphate -> 2-hexadec-9-enoyl-sn-glycerol 3-phosphate + Hexadecenoate (n-C16:1)  (periplasm)
   MetaNetX MNXR102971

83. Phospholipase A1 (phosphatidylglycerol, n-C16:1) (periplasm) (PLIPA1G161pp)
   H2O + Phosphatidylglycerol (dihexadec-9-enoyl, n-C16:1) -> 2-Acyl-sn-glycero-3-phosphoglycerol (n-C16:1) + H+ + Hexadecenoate (n-C16:1)  (periplasm)
   MetaNetX MNXR102985

84. Cardiolipin synthase (periplasmic, n-C18:0) (CLPNS180pp)
   2 Phosphatidylglycerol (dioctadecanoyl, n-C18:0) <-> Cardiolipin (tetraoctadecanoyl, n-C18:0) + Glycerol  (periplasm)
   Genes: k141_635864_flag_1_multi_1_0000_len_1822_1
   MetaNetX MNXR96787

85. Cardiolipin hydrolase (periplasm, n-C18:0) (CLPNH180pp)
   Cardiolipin (tetraoctadecanoyl, n-C18:0) + H2O -> H+ + 1,2-dioctadecanoyl-sn-glycerol 3-phosphate + Phosphatidylglycerol (dioctadecanoyl, n-C18:0)  (periplasm)
   MetaNetX MNXR96779

86. Phosphatidate phosphatase (periplasmic, n-C18:0) (PAPA180pp)
   H2O + 1,2-dioctadecanoyl-sn-glycerol 3-phosphate -> 1,2-Diacyl-sn-glycerol (dioctadecanoyl, n-C18:0) + Phosphate  (periplasm)
   MetaNetX MNXR102354

87. Phospholipase A1 (phosphatidylglycerol, n-C18:0) (periplasm) (PLIPA1G180pp)
   H2O + Phosphatidylglycerol (dioctadecanoyl, n-C18:0) -> 2-Acyl-sn-glycero-3-phosphoglycerol (n-C18:0) + H+ + Octadecanoate (n-C18:0)  (periplasm)
   MetaNetX MNXR102986

88. Cardiolipin synthase (periplasmic, n-C18:1) (CLPNS181pp)
   2 Phosphatidylglycerol (dioctadec-11-enoyl, n-C18:1) <-> Cardiolipin (tetraoctadec-11-enoyl, n-C18:1) + Glycerol  (periplasm)
   Genes: k141_635864_flag_1_multi_1_0000_len_1822_1
   MetaNetX MNXR96788

89. Cardiolipin hydrolase (periplasm, n-C18:1) (CLPNH181pp)
   Cardiolipin (tetraoctadec-11-enoyl, n-C18:1) + H2O -> H+ + 1,2-dioctadec-11-enoyl-sn-glycerol 3-phosphate + Phosphatidylglycerol (dioctadec-11-enoyl, n-C18:1)  (periplasm)
   MetaNetX MNXR96780

90. Phosphatidate phosphatase (periplasmic, n-C18:1) (PAPA181pp)
   H2O + 1,2-dioctadec-11-enoyl-sn-glycerol 3-phosphate -> 1,2-Diacyl-sn-glycerol (dioctadec-11-enoyl, n-C18:1) + Phosphate  (periplasm)
   MetaNetX MNXR102356

91. Phospholipase A1 (phosphatidylglycerol, n-C18:1) (periplasm) (PLIPA1G181pp)
   H2O + Phosphatidylglycerol (dioctadec-11-enoyl, n-C18:1) -> 2-Acyl-sn-glycero-3-phosphoglycerol (n-C18:1) + H+ + Octadecenoate (n-C18:1)  (periplasm)
   MetaNetX MNXR102987

92. Phosphatidylglycerol phosphate phosphatase (periplasm, n-C14:0) (PGPP140pp)
   H2O + Phosphatidylglycerophosphate (ditetradecanoyl, n-C14:0) -> Phosphatidylglycerol (ditetradecanoyl, n-C14:0) + Phosphate  (periplasm)
   MetaNetX MNXR102561

93. Phosphatidylglycerol phosphate phosphatase (periplasm, n-C14:1) (PGPP141pp)
   H2O + Phosphatidylglycerophosphate (ditetradec-7-enoyl, n-C14:1) -> Phosphatidylglycerol (ditetradec-7-enoyl, n-C14:1) + Phosphate  (periplasm)
   MetaNetX MNXR102562

94. Phosphatidylglycerol phosphate phosphatase (periplasm, n-C16:0) (PGPP160pp), EC 3.1.3.27
   H2O + Phosphatidylglycerophosphate (dihexadecanoyl, n-C16:0) -> Phosphatidylglycerol (dihexadecanoyl, n-C16:0) + Phosphate  (periplasm)
   MetaNetX MNXR102563

95. Phosphatidylglycerol phosphate phosphatase (periplasm, n-C16:1) (PGPP161pp), EC 3.1.3.27
   H2O + Phosphatidylglycerophosphate (dihexadec-9-enoyl, n-C16:1) -> Phosphatidylglycerol (dihexadec-9-enoyl, n-C16:1) + Phosphate  (periplasm)
   MetaNetX MNXR102565

96. Phosphatidylglycerol phosphate phosphatase (periplasm, n-C18:0) (PGPP180pp), EC 3.1.3.27
   H2O + Phosphatidylglycerophosphate (dioctadecanoyl, n-C18:0) -> Phosphatidylglycerol (dioctadecanoyl, n-C18:0) + Phosphate  (periplasm)
   MetaNetX MNXR102566

97. Phosphatidylglycerol phosphate phosphatase (periplasm, n-C18:1) (PGPP181pp), EC 3.1.3.27
   H2O + Phosphatidylglycerophosphate (dioctadec-11-enoyl, n-C18:1) -> Phosphatidylglycerol (dioctadec-11-enoyl, n-C18:1) + Phosphate  (periplasm)
   MetaNetX MNXR102567

98. Phospholipase A1 (phosphatidylethanolamine, n-C12:0) (periplasm) (PLIPA1E120pp)
   H2O + Phosphatidylethanolamine (didodecanoyl, n-C12:0) -> 2-Acyl-sn-glycero-3-phosphoethanolamine (n-C12:0) + Dodecanoate (n-C12:0) + H+  (periplasm)
   MetaNetX MNXR102974

99. Phospholipase A1 (phosphatidylethanolamine, n-C14:0) (periplasm) (PLIPA1E140pp)
   H2O + Phosphatidylethanolamine (ditetradecanoyl, n-C14:0) -> 2-Acyl-sn-glycero-3-phosphoethanolamine (n-C14:0) + H+ + Tetradecanoate (n-C14:0)  (periplasm)
   MetaNetX MNXR102975

100. Phospholipase A1 (phosphatidylethanolamine, n-C14:1) (periplasm) (PLIPA1E141pp)
   H2O + Phosphatidylethanolamine (ditetradec-7-enoyl, n-C14:1) -> 2-Acyl-sn-glycero-3-phosphoethanolamine (n-C14:1) + H+ + Tetradecenoate (n-C14:1)  (periplasm)
   MetaNetX MNXR102976

101. Phospholipase A1 (phosphatidylethanolamine, n-C16:0) (periplasm) (PLIPA1E160pp), EC 3.1.1.32
   H2O + Phosphatidylethanolamine (dihexadecanoyl, n-C16:0) -> 2-Acyl-sn-glycero-3-phosphoethanolamine (n-C16:0) + H+ + Hexadecanoate (n-C16:0)  (periplasm)
   MetaNetX MNXR102977

102. Phospholipase A1 (phosphatidylethanolamine, n-C16:1) (periplasm) (PLIPA1E161pp)
   H2O + Phosphatidylethanolamine (dihexadec-9enoyl, n-C16:1) -> 2-Acyl-sn-glycero-3-phosphoethanolamine (n-C16:1) + H+ + Hexadecenoate (n-C16:1)  (periplasm)
   MetaNetX MNXR102978

103. Phospholipase A1 (phosphatidylethanolamine, n-C18:0) (periplasm) (PLIPA1E180pp), EC 3.1.1.32
   H2O + Phosphatidylethanolamine (dioctadecanoyl, n-C18:0) -> 2-Acyl-sn-glycero-3-phosphoethanolamine (n-C18:0) + H+ + Octadecanoate (n-C18:0)  (periplasm)
   MetaNetX MNXR102979

104. Phospholipase A1 (phosphatidylethanolamine, n-C18:1) (periplasm) (PLIPA1E181pp)
   H2O + Phosphatidylethanolamine (dioctadec-11-enoyl, n-C18:1) -> 2-Acyl-sn-glycero-3-phosphoethanolamine (n-C18:1) + H+ + Octadecenoate (n-C18:1)  (periplasm)
   MetaNetX MNXR102980